Stickland Reaction in an organism or community that the file does not name
Subsystem of SRR9206214.asm1 (Gibbons-Lab/2021_microbiome_course_data), a genome-scale metabolic model of an organism or community that the file does not name. It holds 3 reactions and 2 genes.
The model file names no subsystems; reactions are grouped by the subsystem or pathway that their identifiers have in BiGG, VMH, KEGG or MetaCyc, so a group may be only a fragment of its pathway.

1. Branched-chain-amino-acid transaminase (ILETA2)
   (S)-3-Methyl-2-oxopentanoate + L-Glutamate <=> 2-Oxoglutarate + L-Isoleucine  (cytosol)
   Genes: k141_26_112

2. OIVD2E
   (S)-3-Methyl-2-oxopentanoate + CoA + 4 H+ + NAD+ => CO2 + 2-methylbutanoyl-CoA + NADH  (cytosol)

3. VOR2bE
   3-Methyl-2-oxobutanoate + CoA + Oxidized ferredoxin => CO2 + Reduced ferredoxin + H+ + Isobutyryl-CoA  (cytosol)
   Genes: k141_62_204

Genes: k141_26_112, k141_62_204